AA2 (Toepfer-Lab/C7-maize-syncom): Aromatic Compounds Degradation, B Ketoadipate pathway
Organism: an organism or community that the file does not name
6 reactions and 1 gene.
The model file names no subsystems; reactions are grouped by the subsystem or pathway that their identifiers have in BiGG, VMH, KEGG or MetaCyc, so a group may be only a fragment of its pathway.

1. Dehydroshikimate dehydratase (DHSKDH), EC 4.2.1.118
   3-Dehydroshikimate → 3,4-Dihydroxybenzoate + H2O  (cytosol)

2. Protocatechuate 3 4 dioxygenase (PCADYOX), EC 1.13.11.3
   3,4-Dihydroxybenzoate + O2 → Cis,cis-Butadiene-1,2,4-tricarboxylate + 2 H+  (cytosol)

3. 3 carboxy cis cis muconate cycloisomerase (MUCCY_kt), EC 5.5.1.2
   H+ + Cis,cis-Butadiene-1,2,4-tricarboxylate → 4-Carboxymuconolactone  (cytosol)

4. 4-CARBOXYMUCONOLACTONE-DECARBOXYLASE-RXN (4CMLCL_kt), EC 4.1.1.44
   H+ + 4-Carboxymuconolactone → CO2 + 5-Oxo-4,5-dihydrofuran-2-acetate  (cytosol)

5. 3-oxoadipate enol-lactone hydrolase (OXOAEL), EC 3.1.1.24
   5-Oxo-4,5-dihydrofuran-2-acetate + H2O → 3-Oxoadipate + H+  (cytosol)
   Genes: WP_152027332.1

6. 3-oxoadipate CoA-transferase (3OADPCOAT), EC 2.8.3.6
   3-Oxoadipate + Succinyl-CoA → 3-Oxoadipyl-CoA + Succinate  (cytosol)